Glycerophospholipid metabolism in Lacticaseibacillus rhamnosus
Subsystem of Lactobacillus rhamnosus strain Lrh30 (Tjmoutinho/Lactobacillus), a genome-scale metabolic model of Lacticaseibacillus rhamnosus. It holds 10 reactions and 11 genes.
The model file names no subsystems; reactions are grouped by the subsystem or pathway that their identifiers have in BiGG, VMH, KEGG or MetaCyc, so a group may be only a fragment of its pathway.

- H2O + Glycerophosphocholine → H+ + Glycerol-3-phosphate + Choline in the cytosol. sn-Glycero-3-phosphocholine glycerophosphohydrolase (EC 3.1.4.2, 3.1.4.46), encoded by 47715_._156_._peg_._2311 or 47715_._156_._peg_._2358 or 47715_._156_._peg_._297.
- NADP + Glycerol-3-phosphate ⇌ NADPH + H+ + Glycerone-phosphate in the cytosol. sn-Glycerol-3-phosphate:NADP+ 2-oxidoreductase (EC 1.1.1.94), encoded by 47715_._156_._peg_._9 or 47715_._156_._peg_._9.
- NAD + Glycerol-3-phosphate ⇌ NADH + H+ + Glycerone-phosphate in the cytosol. sn-Glycerol-3-phosphate:NAD+ 2-oxidoreductase (EC 1.1.1.8, 1.1.1.94), encoded by 47715_._156_._peg_._9 or 47715_._156_._peg_._9.
- Glycerone-phosphate + Acyl-CoA ⇌ CoA + Acylglycerone phosphate in the cytosol. Acyl-CoA:glycerone-phosphate O-acyltransferase (EC 2.3.1.42), encoded by 47715_._156_._peg_._1849.
- FAD + H+ + Glycerol-3-phosphate ⇌ Glycerone-phosphate + FADH2 in the cytosol. sn-Glycerol-3-phosphate:(acceptor) 2-oxidoreductase (EC 1.1.5.3, 1.1.99.5), encoded by 47715_._156_._peg_._903.
- H2O + Glycerophosphoethanolamine ⇌ H+ + Glycerol-3-phosphate + Aminoethanol in the cytosol. sn-Glycero-3-phosphoethanolamine glycerophosphohydrolase (EC 3.1.4.2, 3.1.4.46), encoded by 47715_._156_._peg_._2311 or 47715_._156_._peg_._2358 or 47715_._156_._peg_._297.
- CTP + Glycerol-3-phosphate → PPi + CDPglycerol in the cytosol. CTP:sn-glycerol-3-phosphate cytidylyltransferase (EC 2.7.7.39), no gene assigned.
- Aminoethanol ⇌ NH3 + Acetaldehyde in the cytosol. ethanolamine ammonia-lyase (acetaldehyde-forming) (EC 4.3.1.7), encoded by 47715_._156_._peg_._201.
- ATP + Choline ⇌ ADP + H+ + Phosphocholine in the cytosol. ATP:choline phosphotransferase (EC 2.7.1.32), encoded by 47715_._156_._peg_._2750 or 47715_._156_._peg_._2968.
- CTP + Phosphoethanolamine ⇌ PPi + CDPethanolamine in the cytosol. CTP:ethanolamine-phosphate cytidylyltransferase (EC 2.7.7.14), encoded by 47715_._156_._peg_._2081 or 47715_._156_._peg_._2082.

Genes: 47715_._156_._peg_._201, 47715_._156_._peg_._9, 47715_._156_._peg_._2311, 47715_._156_._peg_._2358, 47715_._156_._peg_._297, 47715_._156_._peg_._2081, 47715_._156_._peg_._2082, 47715_._156_._peg_._2750, 47715_._156_._peg_._2968, 47715_._156_._peg_._1849, 47715_._156_._peg_._903